One subsystem of model_An gapfilled from CarveMe reactions (pramotec/GSMN_chlamy), a genome-scale metabolic model of an organism or community that the file does not name: 8 reactions.
The model file names no subsystems; reactions are grouped by the subsystem or pathway that their identifiers have in BiGG, VMH, KEGG or MetaCyc, so a group may be only a fragment of its pathway.

reaction | equation | compartment | EC | gene rule | PMID
sulfite oxidase | H2O + HSO3- + O2 → Hydrogen peroxide + H+ + Sulfate | cytosol | 1.8.3.1 | - | -
PAPSSH | 2 H+ + Adenosine 3',5'-bisphosphate + Sulfate ⇌ H2O + 3'-Phosphoadenylyl sulfate | cytosol | 3.6.2.2 | - | -
3'-Phosphoadenylylsulfate:phenol sulfotransferase | 3'-Phosphoadenylyl sulfate + Phenol ⇌ Aryl sulfate + Adenosine 3',5'-bisphosphate | cytosol | - | - | -
aryl-sulfate sulfohydrolase | Aryl sulfate + H2O → 2 H+ + Phenol + Sulfate | cytosol | - | - | -
sulfite oxidase, mitochondria | H2O + HSO3- + O2 → Hydrogen peroxide + H+ + Sulfate | mitochondria | 1.8.3.1 | - | -
sulfite reductase (ferredoxin) | 6 Reduced ferredoxin + HSO3- → 6 Oxidized ferredoxin + 3 H2O + Hydrogen sulfide + 6 H+ | chloroplast | 1.8.7.1 | - | -
sulfite reductase (NADPH2) | 3 H+ + HSO3- + 3 NADPH → 3 H2O + Hydrogen sulfide + 3 NADP+ | cytosol | - | - | -
Thiosulfate formation, spontaneous | HSO3- + Sulfur ⇌ Thiosulfate | extra-organism | - | - | -

Subsystem: Sulfur metabolism